AGORA2 Helicobacter pylori Hp P 8: Lysine metabolism
Organism: Helicobacter pylori Hp P 8
13 reactions and 17 genes.
Reactions are grouped by the subsystem they have in other AGORA2 strains.

1. Lysine biosynthesis AAA pathway 2/AcetylCoA to Lysine (ACCOALYS2)
   N2-Acetyl-L-aminoadipyl-delta-phosphate + Nicotinamide adenine dinucleotide phosphate - reduced => N2-Acetyl-L-aminoadipate semialdehyde + Nicotinamide adenine dinucleotide phosphate + hydrogenphosphate  (cytoplasm)
   Genes: AYS68_RS06075 or WP_000860905.1

2. N2-(D-1-carboxylethyl)-L-lysine:NADP+ oxidoreductase (L-lysine-forming) (CELYSOR)
   Water + Lysopine + Nicotinamide adenine dinucleotide phosphate <=> proton + L-lysine + Nicotinamide adenine dinucleotide phosphate - reduced + Pyruvate  (cytoplasm)
   Genes: AYS68_RS05905 or WP_000404559.1

3. lysine decarboxylase (LYSDC), EC 4.1.1.18
   proton + L-lysine => 1,5-Diaminopentane + Carbon dioxide  (cytoplasm)
   Genes: WP_001158543.1 or AYS68_RS03125

4. 4-hydroxy-tetrahydrodipicolinate synthase (4HTHDS)
   L-Aspartate 4-semialdehyde + Pyruvate <=> 4-hydroxy-tetrahydrodipicolinate + Water + proton  (cytoplasm)
   Genes: 992077.3.527.peg

5. 4-hydroxy-tetrahydrodipicolinate reductase (4HTHDR)
   4-hydroxy-tetrahydrodipicolinate + proton + Nicotinamide adenine dinucleotide - reduced <=> Water + Nicotinamide adenine dinucleotide + 2,3,4,5-Tetrahydrodipicolinate  (cytoplasm)
   Genes: 992077.3.679.peg

6. tetrahydrodipicolinate succinylase (THDPS), EC 2.3.1.117
   Water + Succinyl-CoA + 2,3,4,5-Tetrahydrodipicolinate => Coenzyme A + N-Succinyl-2-L-amino-6-oxoheptanedioate  (cytoplasm)
   Genes: 992077.3.774.peg

7. succinyldiaminopimelate transaminase (SDPTA), EC 2.6.1.17
   2-Oxoglutarate + N-Succinyl-LL-2,6-diaminoheptanedioate <=> L-glutamate + N-Succinyl-2-L-amino-6-oxoheptanedioate  (cytoplasm)
   Genes: 992077.3.772_9.peg

8. N6-(L-1,3-Dicarboxypropyl)-L-lysine:NAD+ oxidoreductase (SACCRPOR)
   Water + Nicotinamide adenine dinucleotide + L-saccharopinate(1-) <=> L-allysine + L-glutamate + proton + Nicotinamide adenine dinucleotide - reduced  (cytoplasm)
   Genes: WP_000557663.1

9. N-acetyl-L,L-diaminopimelate deacetylase (DAPDA), EC 3.5.1.47
   Water + N6-Acetyl-LL-2,6-diaminoheptanedioate <=> LL-2,6-Diaminoheptanedioate + Acetate  (cytoplasm)
   Genes: 992077.3.708_17.peg

10. diaminopimelate epimerase (DAPE), EC 5.1.1.7
   LL-2,6-Diaminoheptanedioate <=> meso-2,6-Diaminoheptanedioate  (cytoplasm)
   Genes: WP_000232385.1 or AYS68_RS03410

11. diaminopimelate decarboxylase (DAPDC), EC 4.1.1.20
   meso-2,6-Diaminoheptanedioate + proton => Carbon dioxide + L-lysine  (cytoplasm)
   Genes: 992077.3.523_21.peg

12. succinyl-diaminopimelate desuccinylase (SDPDS), EC 3.5.1.18
   Water + N-Succinyl-LL-2,6-diaminoheptanedioate => LL-2,6-Diaminoheptanedioate + Succinate  (cytoplasm)
   Genes: 992077.3.305.peg

13. rxn01421 (r0396)
   2-oxoadipate(2-) + Nicotinamide adenine dinucleotide + Ammonium <=> 2-aminomuconate(2-) + Water + proton + Nicotinamide adenine dinucleotide - reduced  (cytoplasm)
   Genes: WP_001169406.1

Genes: 992077.3.679.peg, 992077.3.527.peg, AYS68_RS06075, WP_000860905.1, AYS68_RS05905, WP_000404559.1, 992077.3.708_17.peg, 992077.3.523_21.peg, WP_000232385.1, AYS68_RS03410, WP_001158543.1, AYS68_RS03125, WP_000557663.1, 992077.3.305.peg, 992077.3.772_9.peg, 992077.3.774.peg, WP_001169406.1